KBase model GCF_001547995.1: Biotin metabolism
Organism: Asaia bogorensis NBRC 16594
3 reactions and 3 genes.
The model file names no subsystems; reactions are grouped by the subsystem or pathway that their identifiers have in BiGG, VMH, KEGG or MetaCyc, so a group may be only a fragment of its pathway.

1. 6-Carboxyhexanoyl-CoA:L-alanine C-carboxyhexanoyltransferase (decarboxylating) (rxn02297_c0), EC 2.3.1.47
   L-Alanine + H+ + Pimeloyl-CoA → CoA + CO2 + 8-Amino-7-oxononanoate  (cytosol)
   Genes: Asbog_RS01155
   KEGG R03210

2. S-Adenosyl-L-methionine:8-amino-7-oxononanoate aminotransferase (rxn02312_c0), EC 2.6.1.62
   S-Adenosyl-L-methionine + 8-Amino-7-oxononanoate ⇌ 7-8-Diaminononanoate + S-Adenosyl-4-methylthio-2-oxobutanoate  (cytosol)
   Genes: Asbog_RS01190
   KEGG R03231

3. 7,8-Diaminononanoate:carbon-dioxide cyclo-ligase (rxn02277_c0), EC 6.3.3.3
   ATP + CO2 + 7-8-Diaminononanoate → ADP + Phosphate + 3 H+ + Dethiobiotin  (cytosol)
   Genes: bioD [Asbog_RS01145]
   KEGG R03182

Genes: Asbog_RS01190, bioD, Asbog_RS01155